One subsystem of AGORA2 Acinetobacter baumannii WC 692, a genome-scale metabolic model of Acinetobacter baumannii WC 692, version 2.01: 5 reactions and 4 genes.

- L-Arabinonate <=> 2-Dehydro-3-deoxy-L-pentonate + H2O in the cytosol. L-Arabinonate hydro-lyase (EC 4.2.1.25), encoded by ACINWC692_RS08545.
- D-Galactarate => 5-Dehydro-4-deoxy-D-glucarate + H2O in the cytosol. galactarate dehydratase (EC 4.2.1.42), encoded by ACINWC692_RS19585.
- 5-Dehydro-4-deoxy-D-glucarate + H+ => 2,5-Dioxopentanoate + CO2 + H2O in the cytosol. 5-Dehydro-4-deoxy-D-glucarate hydro-lyase (decarboxylating), irreversible, encoded by ACINWC692_RS19600.
- D-glucarate(2-) => 5-Dehydro-4-deoxy-D-glucarate + H2O in the cytosol. glucarate dehydratase (EC 4.2.1.40), encoded by ACINWC692_RS19595.
- D-glucarate(2-) => 2-Dehydro-3-deoxy-D-glucarate + H2O in the cytosol. D-glucarate hydro-lyase (EC 4.2.1.40), encoded by ACINWC692_RS19595.

Subsystem: Ascorbate and aldarate metabolism